One subsystem of AGORA2 Bacteroides vulgatus ERR2230150, a genome-scale metabolic model of Bacteroides vulgatus ERR2230150, version 2.01: 4 reactions and 3 genes.

reaction | equation | compartment | EC | gene rule | PMID
Dimethylallyltranstransferase | Dimethylallyl diphosphate + Isopentenyl diphosphate → Geranyl diphosphate + Diphosphate | cytosol | 2.5.1.1 | unknown genes and ERR2230150.contigs.RAST.CDS.2787 | -
Geranyltranstransferase | Geranyl diphosphate + Isopentenyl diphosphate → Farnesyl diphosphate + Diphosphate | cytosol | 2.5.1.10 | unknown gene and ERR2230150.contigs.RAST.CDS.2787 and unknown genes | -
Farnesyltranstransferase | Farnesyl diphosphate + Isopentenyl diphosphate → 2-trans,6-trans,10-trans-geranylgeranyl diphosphate(3-) + Diphosphate | cytosol | 2.5.1.29 | ERR2230150.contigs.RAST.CDS.2787 | -
Farnesyltranstransferase (Trans, Trans, Cis-Geranylgeranyl Diphosphate-Generating) | Farnesyl diphosphate + Isopentenyl diphosphate → Diphosphate + trans,trans,cis-Geranylgeranyl diphosphate | cytosol | 2.5.1.- | ERR2230150.contigs.RAST.CDS.2668 or ERR2230150.contigs.RAST.CDS.563 | -

Subsystem: Cholesterol metabolism